A KEGG organism pathway
Organism: Bordetella pertussis CS (Prokaryotes > Bacteria > Betaproteobacteria > Bordetella)
Genes are placed on KEGG's reference pathway by orthology. The organism may not use every step.

[Reaction sequence 1]
(1) Pyruvate + Thiamin diphosphate => 2-(alpha-Hydroxyethyl)thiamine diphosphate. Pyruvate + Thiamin diphosphate <=> 2-(alpha-Hydroxyethyl)thiamine diphosphate + CO2 (R00014, EC 1.2.4.1). Catalysed by pyruvate dehydrogenase E1 component: aceE (BPTD_0988), aceE (BPTD_1114).
(2) 2-(alpha-Hydroxyethyl)thiamine diphosphate + Enzyme N6-(lipoyl)lysine <=> [Dihydrolipoyllysine-residue acetyltransferase] S-acetyldihydrolipoyllysine + Thiamin diphosphate (R03270, EC 1.2.4.1). Catalysed by pyruvate dehydrogenase E1 component: aceE.
(3) [Dihydrolipoyllysine-residue acetyltransferase] S-acetyldihydrolipoyllysine => Acetyl-CoA + Enzyme N6-(dihydrolipoyl)lysine. Acetyl-CoA + Enzyme N6-(dihydrolipoyl)lysine <=> CoA + [Dihydrolipoyllysine-residue acetyltransferase] S-acetyldihydrolipoyllysine (R02569, EC 2.3.1.12). Catalysed by pyruvate dehydrogenase E2 component (dihydrolipoyllysine-residue acetyltransferase): aceF (BPTD_0989).
* Alternative to steps 1-3: Pyruvate => Acetyl-CoA. Pyruvate + CoA + NAD+ <=> Acetyl-CoA + CO2 + NADH + H+ (R00209, EC 1.2.1.104). Catalysed by pyruvate dehydrogenase E1 component: aceE; dihydrolipoyl dehydrogenase: lpdA (BPTD_0625), lpdA (BPTD_0990), odhL (BPTD_1119), BPTD_1707; pyruvate dehydrogenase E2 component (dihydrolipoyllysine-residue acetyltransferase): aceF.
(4) Enzyme N6-(dihydrolipoyl)lysine <=> Enzyme N6-(lipoyl)lysine. Enzyme N6-(dihydrolipoyl)lysine + NAD+ <=> Enzyme N6-(lipoyl)lysine + NADH + H+ (R07618, EC 1.8.1.4). Catalysed by dihydrolipoyl dehydrogenase: lpdA, odhL, BPTD_1707.

[Reaction sequence 2]
(1) Octanoyl-[acp] => [Lipoyl-carrier protein E2]-N6-octanoyl-L-lysine. Octanoyl-[acp] + Lipoyl-carrier protein E2 <=> [Lipoyl-carrier protein E2]-N6-octanoyl-L-lysine + Acyl-carrier protein (R12427, EC 2.3.1.181). Catalysed by lipoyl(octanoyl) transferase: lipB (BPTD_0103).
(2) [Lipoyl-carrier protein E2]-N6-octanoyl-L-lysine => Enzyme N6-(dihydrolipoyl)lysine. [Lipoyl-carrier protein E2]-N6-octanoyl-L-lysine + [Fe-S] cluster scaffold protein carrying a [4Fe-4S]2+ cluster + 2 S-Adenosyl-L-methionine + 2 Reduced [2Fe-2S] ferredoxin + 8 H+ <=> Enzyme N6-(dihydrolipoyl)lysine + [Fe-S] cluster scaffold protein + 2 Hydrogen sulfide + 4 Fe2+ + 2 L-Methionine + 2 5'-Deoxyadenosine + 2 Oxidized [2Fe-2S] ferredoxin (R12423, EC 2.8.1.8). Catalysed by lipoyl synthase: lipA (BPTD_0104).
(3) From the substrate of step 1: Octanoyl-[acp] => [Glycine cleavage system H]-N6-octanoyl-L-lysine. Octanoyl-[acp] + Glycine cleavage system H <=> [Glycine cleavage system H]-N6-octanoyl-L-lysine + Acyl-carrier protein (R12428, EC 2.3.1.181). Catalysed by lipoyl(octanoyl) transferase: lipB.
(4) [Glycine cleavage system H]-N6-octanoyl-L-lysine => Dihydrolipoylprotein. [Glycine cleavage system H]-N6-octanoyl-L-lysine + [Fe-S] cluster scaffold protein carrying a [4Fe-4S]2+ cluster + 2 S-Adenosyl-L-methionine + 2 Reduced [2Fe-2S] ferredoxin + 8 H+ <=> Dihydrolipoylprotein + [Fe-S] cluster scaffold protein + 2 Hydrogen sulfide + 4 Fe2+ + 2 L-Methionine + 2 5'-Deoxyadenosine + 2 Oxidized [2Fe-2S] ferredoxin (R12424, EC 2.8.1.8). Catalysed by lipoyl synthase: lipA.

[Reaction sequence 3]
(1) Glycine + Lipoylprotein <=> [Protein]-S8-aminomethyldihydrolipoyllysine + CO2 (R03425, EC 1.4.4.2). Catalysed by glycine cleavage system P protein (glycine dehydrogenase): gcvP (BPTD_0194).
(2) [Protein]-S8-aminomethyldihydrolipoyllysine + Tetrahydrofolate <=> Dihydrolipoylprotein + 5,10-Methylenetetrahydrofolate + Ammonia (R04125, EC 2.1.2.10). Catalysed by glycine cleavage system T protein (aminomethyltransferase): gcvT (BPTD_0192).
(3) Dihydrolipoylprotein <=> Lipoylprotein. Dihydrolipoylprotein + NAD+ <=> Lipoylprotein + NADH + H+ (R03815, EC 1.8.1.4). Catalysed by dihydrolipoyl dehydrogenase: lpdA, odhL, BPTD_1707.
(4) From the substrate of step 2: Glycine + Tetrahydrofolate => Ammonia + 5,10-Methylenetetrahydrofolate. Glycine + Tetrahydrofolate + NAD+ <=> 5,10-Methylenetetrahydrofolate + Ammonia + CO2 + NADH + H+ (R01221, EC 1.4.1.27). Catalysed by glycine cleavage system P protein (glycine dehydrogenase): gcvP; dihydrolipoyl dehydrogenase: lpdA, odhL, BPTD_1707; glycine cleavage system T protein (aminomethyltransferase): gcvT; glycine cleavage system H protein: gcvH (BPTD_0193).

[Further reactions]
* 2-Oxoglutarate + Thiamin diphosphate => 3-Carboxy-1-hydroxypropyl-ThPP. 2-Oxoglutarate + Thiamin diphosphate <=> 3-Carboxy-1-hydroxypropyl-ThPP + CO2 (R00621, EC 1.2.4.2). Catalysed by 2-oxoglutarate dehydrogenase E1 component: sucA (BPTD_1117).
* 3-Carboxy-1-hydroxypropyl-ThPP + Enzyme N6-(lipoyl)lysine <=> [Dihydrolipoyllysine-residue succinyltransferase] S-succinyldihydrolipoyllysine + Thiamin diphosphate (R03316, EC 1.2.4.2). Catalysed by 2-oxoglutarate dehydrogenase E1 component: sucA.
* [Dihydrolipoyllysine-residue succinyltransferase] S-glutaryldihydrolipoyllysine => Enzyme N6-(dihydrolipoyl)lysine + Glutaryl-CoA. Glutaryl-CoA + Enzyme N6-(dihydrolipoyl)lysine <=> CoA + [Dihydrolipoyllysine-residue succinyltransferase] S-glutaryldihydrolipoyllysine (R02571, EC 2.3.1.61). Catalysed by 2-oxoglutarate dehydrogenase E2 component (dihydrolipoamide succinyltransferase): odhB (BPTD_1118).
* [Dihydrolipoyllysine-residue succinyltransferase] S-succinyldihydrolipoyllysine => Succinyl-CoA + Enzyme N6-(dihydrolipoyl)lysine. Succinyl-CoA + Enzyme N6-(dihydrolipoyl)lysine <=> CoA + [Dihydrolipoyllysine-residue succinyltransferase] S-succinyldihydrolipoyllysine (R02570, EC 2.3.1.61). Catalysed by 2-oxoglutarate dehydrogenase E2 component (dihydrolipoamide succinyltransferase): odhB.
* (R)-Lipoate => Lipoyl-AMP. ATP + (R)-Lipoate <=> Diphosphate + Lipoyl-AMP (R07770, EC 6.3.1.20). Catalysed by lipoate---protein ligase: BPTD_1287.
* Octanoic acid => [Lipoyl-carrier protein E2]-N6-octanoyl-L-lysine. ATP + Octanoic acid + Lipoyl-carrier protein E2 <=> [Lipoyl-carrier protein E2]-N6-octanoyl-L-lysine + AMP + Diphosphate (R12429, EC 6.3.1.20). Catalysed by lipoate---protein ligase: BPTD_1287.
* (R)-Lipoate => Lipoylprotein. ATP + (R)-Lipoate + Glycine cleavage system H <=> Lipoylprotein + AMP + Diphosphate (R12433, EC 6.3.1.20). Catalysed by lipoate---protein ligase: BPTD_1287.
* Dihydrolipoate => Dihydrolipoyl-AMP. ATP + Dihydrolipoate <=> Dihydrolipoyl-AMP + Diphosphate (R12434). Catalysed by lipoate---protein ligase: BPTD_1287.
* (R)-Lipoate => Enzyme N6-(lipoyl)lysine. ATP + (R)-Lipoate + Lipoyl-carrier protein E2 <=> Enzyme N6-(lipoyl)lysine + AMP + Diphosphate (R12449, EC 6.3.1.20). Catalysed by lipoate---protein ligase: BPTD_1287.

Name of this pathway: Lipoic acid metabolism - Bordetella pertussis CS
KEGG pathway bpc00785
Class: Metabolism > Metabolism of cofactors and vitamins

[Modules complete in this genome]
* Glycine cleavage system (M00621)
* Pyruvate oxidation, pyruvate => acetyl-CoA (M00307)
* Lipoic acid biosynthesis, plants and bacteria, octanoyl-ACP => dihydrolipoyl-E2/H (M00881)
